One subsystem of AGORA2 Parabacteroides sp D25, a genome-scale metabolic model of Parabacteroides sp D25, version 2.01: 6 reactions and 8 genes.
Reactions are grouped by the subsystem they have in other AGORA2 strains.

- glycolaldehyde + H2O + NAD+ <-> glycolate + 2 H+ + NADH in the cytoplasm. Glycolaldehyde dehydrogenase (EC 1.2.1.21), encoded by HMPREF0999_RS08800. MetaNetX MNXR2565.
- glyoxylate + H2O + NAD+ -> 2 H+ + NADH + oxalate(2-) in the cytoplasm. Glyoxylate Oxidase, encoded by HMPREF0999_RS03430. MetaNetX MNXR100304.
- glyoxylate + H+ + NADH -> glycolate + NAD+ in the cytoplasm. Glycolate dehydrogenase (NAD) (EC 1.1.1.26), encoded by (HMPREF0999_RS06425 or HMPREF0999_RS00280) and (HMPREF0999_RS06425 or HMPREF0999_RS00280). MetaNetX MNXR2759.
- glyoxylate + H+ + NADPH -> glycolate + NADP+ in the cytoplasm. Glycolate Dehydrogenase (NADP) (EC 1.1.1.79), encoded by (HMPREF0999_RS00280 or HMPREF0999_RS06425) and (HMPREF0999_RS06425 or HMPREF0999_RS00280). Rhea 10995; KEGG R00465; MetaNetX MNXR100332.
- 3-hydroxypyruvate <-> 2-Hydroxy-3-oxopropanoate in the cytoplasm. hydroxypyruvate isomerase (EC 5.3.1.22), encoded by HMPREF0999_RS01175. MetaNetX MNXR3014.
- 2-phosphonatoglycolate(3-) + H2O -> glycolate + phosphate in the cytoplasm. Phosphoglycolate Phosphatase (EC 3.1.3.18), encoded by HMPREF0999_RS16730 or HMPREF0999_RS11675 or HMPREF0999_RS11765. MetaNetX MNXR4193.

Genes: HMPREF0999_RS08800, HMPREF0999_RS03430, HMPREF0999_RS06425, HMPREF0999_RS00280, HMPREF0999_RS01175, HMPREF0999_RS16730, HMPREF0999_RS11675, HMPREF0999_RS11765

Subsystem: Glyoxylate and dicarboxylate metabolism